# beta-Alanine metabolism - Chlorobium phaeobacteroides DSM 266
KEGG pathway cph00410
Organism: Chlorobium phaeobacteroides DSM 266 (Prokaryotes > Bacteria > Chlorobiota > Chlorobium)
The steps and any description are KEGG's general ones. This genome's genes are matched to them by orthology.
Class: Metabolism > Metabolism of other amino acids

[Reactions]
beta-Alanine => Pantothenate. ATP + (R)-Pantoate + beta-Alanine <=> AMP + Diphosphate + Pantothenate (R02473, EC 6.3.2.1). Catalysed by pantoate--beta-alanine ligase: Cpha266_0553.
L-Aspartate => beta-Alanine. L-Aspartate <=> beta-Alanine + CO2 (R00489, EC 4.1.1.11). Catalysed by aspartate 1-decarboxylase: Cpha266_0379.
3-Aminopropanal => beta-Alanine. 3-Aminopropanal + NAD+ + H2O <=> beta-Alanine + NADH + H+ (R00904, EC 1.2.1.3). Catalysed by aldehyde dehydrogenase (NAD+): Cpha266_2158.
4-Aminobutyraldehyde => 4-Aminobutanoate. 4-Aminobutyraldehyde + NAD+ + H2O <=> 4-Aminobutanoate + NADH + H+ (R02549, EC 1.2.1.3). Catalysed by aldehyde dehydrogenase (NAD+): Cpha266_2158.
